# Butanoate metabolism - Bifidobacterium longum subsp. longum BBMN68
KEGG pathway blb00650
Organism: Bifidobacterium longum subsp. longum BBMN68 (Prokaryotes > Bacteria > Actinomycetota > Bifidobacterium)
The steps and any description are KEGG's general ones. This genome's genes are matched to them by orthology.
Class: Metabolism > Carbohydrate metabolism

Reactions
  Succinate <=> Fumarate. Quinone + Succinate <=> Hydroquinone + Fumarate (R02164, EC 1.3.5.1). Catalysed by succinate dehydrogenase flavoprotein subunit: sdhA (BBMN68_686); succinate dehydrogenase iron-sulfur subunit: frdB (BBMN68_687).
  Pyruvate => Acetyl-CoA. Acetyl-CoA + Formate <=> CoA + Pyruvate (R00212, EC 2.3.1.54). Catalysed by formate C-acetyltransferase: pflD (BBMN68_700).
  Pyruvate => (S)-2-Acetolactate. (S)-2-Acetolactate + CO2 <=> 2 Pyruvate (R00226, EC 2.2.1.6). Catalysed by acetolactate synthase I/II/III large subunit: ilvB (BBMN68_1058); acetolactate synthase I/III small subunit: ilvH (BBMN68_1059).
  Butanal => Butanoyl-CoA. Butanal + CoA + NAD+ <=> Butanoyl-CoA + NADH + H+ (R01172, EC 1.2.1.10). Catalysed by acetaldehyde dehydrogenase / alcohol dehydrogenase: putA2 (BBMN68_1612).
